1261057.4 (emmamglass/bacterialvaginosis_interactions): D-Glutamine and D-glutamate metabolism
Organism: Gardnerella vaginalis JCP7275
3 reactions and 4 genes.
The model file names no subsystems; reactions are grouped by the subsystem or pathway that their identifiers have in BiGG, VMH, KEGG or MetaCyc, so a group may be only a fragment of its pathway.
The model names genes by KEGG entries, such as gvg:HMPREF0421_20475. These are probably homologs, not this organism's own genes.

1. UDP-N-acetylmuramate:L-alanine ligase (ADP-forming) (rxn02286_c), EC 6.3.2.8
   UDP-MurNAc + ATP + L-Alanine → ADP + Phosphate + H+ + UDP-N-acetylmuramoyl-L-alanine  (cytosol)
   Genes: gvg:HMPREF0421_20475 or ndk:I601_2734

2. UDP-N-acetylmuramoyl-L-alanine:D-glutamate ligase(ADP-forming) (rxn02008_c), EC 6.3.2.9
   UDP-N-acetylmuramoyl-L-alanine + D-Glutamate + ATP → UDP-N-acetylmuramoyl-L-alanyl-D-glutamate + ADP + Phosphate + H+  (cytosol)
   Genes: gvg:HMPREF0421_20472

3. Glutamate Racemase (rxn00193_c), EC 5.1.1.3
   L-Glutamate ⇌ D-Glutamate  (cytosol)
   Genes: gvg:HMPREF0421_20490

Genes: gvg:HMPREF0421_20472, gvg:HMPREF0421_20475, ndk:I601_2734, gvg:HMPREF0421_20490